LF82 (PaulineGHG/aucomana): 3,8-divinyl-chlorophyllide a biosynthesis I (aerobic, light-dependent)
Organism: an organism or community that the file does not name
5 reactions and 11 genes.

reaction | equation | compartment | EC | gene rule | PMID
Uroporphyrinogen decarboxylase | 4 H+ + uroporphyrinogen-III → coproporphyrinogen III + 4 CO2 | cytosol | - | LF82_0979 | -
Coproporphyrinogen:oxygen oxidoreductase(decarboxylating) | coproporphyrinogen III + dioxygen + 2 H+ → 2 H2O + 2 CO2 + protoporphyrinogen IX | cytosol | - | (LF82_0984) or (LF82_0980) or (LF82_543 and LF82_604) or (LF82_3195) | -
Protoporphyrinogen-IX:oxygen oxidoreductase | protoporphyrinogen IX + 3 dioxygen → protoporphyrin IX + 3 hydrogen peroxide | cytosol | - | (LF82_0986) or (LF82_0981) | -
Mg-protoporphyrin IX magnesium-lyase | ATP + protoporphyrin IX + Mg2+ + H2O → 3 H+ + Mg-protoporphyrin + phosphate + ADP | cytosol | - | (LF82_3385) or (LF82_1753) | -
S-adenosyl-L-methionine:magnesium-protoporphyrin-IX | S-adenosyl-L-methionine + Mg-protoporphyrin → S-adenosyl-L-homocysteine + magnesium-protoporphyrin IX 13-monomethyl ester | cytosol | - | LF82_2146 | -